Pentose and glucuronate interconversions in Escherichia coli KTE108
Subsystem of AGORA2 Escherichia coli KTE108, a genome-scale metabolic model of Escherichia coli KTE108, version 2.01. It holds 32 reactions and 55 genes.

reaction | equation | compartment | EC | gene rule | PMID
2-dehydro-3-deoxy-D-pentonate aldolase | 2-Dehydro-3-deoxy-L-pentonate ⇌ glycolaldehyde + Pyruvate | cytosol | - | WP_001198722.1 | -
2-Dehydro-3-deoxy-D-fuconate glycolaldehyde | 2-Dehydro-3-deoxy-D-fuconate ⇌ (R)-lactaldehyde + Pyruvate | cytosol | - | WP_001198722.1 | -
lacaldehyde reductase (R-propane-1,2-diol forming) | H+ + (R)-lactaldehyde + NADH ⇌ (R)-propane-1,2-diol + NAD+ | cytosol | 1.1.1.77 | WP_000013588.1 or A1WU_RS00845 | -
arabinose-5-phosphate isomerase | D-ribulose 5-phosphate(2-) ⇌ D-Arabinose 5-phosphate | cytosol | 5.3.1.13 | A1WU_RS22325 or A1WU_RS00635 | -
ATP:D-arabinose 5-phosphotransferase | D-Arabinose + ATP ⇌ ADP + D-Arabinose 5-phosphate + H+ | cytosol | - | WP_000127091.1 or A1WU_RS19730 | -
D-arabitol dehydrogenase | D-Arabitol + NAD+ ⇌ H+ + NADH + D-xylulose | cytosol | 1.1.1.11 | (WP_001005232.1 or A1WU_RS05205) or (A1WU_RS05205 or WP_001005232.1) | -
xylose isomerase | aldehydo-D-xylose ⇌ D-xylulose | cytosol | 5.3.1.5 | (WP_001149592.1 or A1WU_RS20455) or (WP_000789986.1 or A1WU_RS17630) | -
altronate hydrolase | D-Altronate → 2-Dehydro-3-deoxy-D-gluconate + H2O | cytosol | 4.2.1.7 | A1WU_RS22935 or WP_001199352.1 or WP_001412128.1 | -
2-dehydro-3-deoxygluconokinase | 2-Dehydro-3-deoxy-D-gluconate + ATP → 2-Dehydro-3-deoxy-D-gluconate 6-phosphate + ADP + H+ | cytosol | 2.7.1.178, 2.7.1.45 | A1WU_RS20625 | -
2-deoxy-D-gluconate 3-dehydrogenase | 2-Dehydro-3-deoxy-D-gluconate + NAD+ ⇌ 2,5-Diketo-3-deoxy-D-gluconate + H+ + NADH | cytosol | - | A1WU_RS00640 or WP_016247579.1 | -
L-arabinose isomerase | L-arabinose ⇌ L-Ribulose | cytosol | 5.3.1.4 | (A1WU_RS15630 or WP_001408194.1) or (A1WU_RS26140 or A1WU_RS05390 or WP_001170674.1 or A1WU_RS07570) | -
ATP:D-glucuronate 1-phosphotransferase | ATP + D-glucuronate ⇌ 1-Phospho-alpha-D-glucuronate + ADP | cytosol | - | A1WU_RS05185 | -
2-deoxy-D-gluconate 3-dehydrogenase | 2-Deoxy-D-gluconate + NAD+ ⇌ 3-Dehydro-2-deoxy-D-gluconate + H+ + NADH | cytosol | - | WP_016247579.1 or A1WU_RS00640 | -
D ribose aldose ketose isomerase | D-ribose ⇌ D-ribulose | cytosol | - | A1WU_RS09265 | -
ribitol dehydrogenase | NAD+ + D-ribitol ⇌ H+ + NADH + D-ribulose | cytosol | 1.1.1.56 | A1WU_RS05190 or A1WU_RS05190 | -
L-Galactono-1,4-lactone:oxygen 3-oxidoreductase | L-Galactono-1,4-lactone + O2 ⇌ L-ascorbate + Hydrogen peroxide + H+ | cytosol | - | WP_000853968.1 | -
ATP:D-galacturonate 1-phosphotransferase | ATP + D-Galacturonate ⇌ ADP + D-Galacturonate 1-phosphate | cytosol | - | WP_001369718.1 | -
glucuronate isomerase (D-glucuronate) | D-glucuronate ⇌ D-Fructuronate | cytosol | 5.3.1.12 | A1WU_RS22930 | -
Mannonate oxidoreductase | D-Mannonate + NAD+ ⇌ D-Fructuronate + H+ + NADH | cytosol | 1.1.1.57 | (WP_000527780.1 or A1WU_RS16250 or A1WU_RS07875 or WP_001091933.1) or WP_000208224.1 | -
glucuronate isomerase (D-galacturonate) | D-Galacturonate ⇌ D-Tagaturonate | cytosol | 5.3.1.12 | A1WU_RS22930 | -
tagaturonate reductase | D-Altronate + NAD+ ⇌ H+ + NADH + D-Tagaturonate | cytosol | 1.1.1.58 | WP_000854624.1 or A1WU_RS07995 | -
3-keto-L-gulonate 6-phosphate decarboxylase | 3-keto-L-gulonate-6-phosphate + H+ → CO2 + L-Xylulose 5-phosphate | cytosol | 4.1.1.85 | A1WU_RS16715 | -
L-ribulose-5-phosphate 3-epimerase | L-Ribulose 5-phosphate ⇌ L-Xylulose 5-phosphate | cytosol | 5.1.3.22, 5.-.-.- | 1182704.3.1527_37.peg or 1182704.3.3904_38.peg or 1182704.3.526_38.peg | -
Lyxose isomerase | L-Lyxose → L-xylulose | cytosol | 5.3.1.15 | WP_016246592.1 | -
Rhamnulokinase | ATP + L-xylulose ⇌ ADP + H+ + L-Xylulose 1-phosphate | cytosol | 2.7.1.5 | WP_000144074.1 or A1WU_RS18395 | -
D-mannonate hydrolyase | D-Mannonate → 2-Dehydro-3-deoxy-D-gluconate + H2O | cytosol | 4.2.1.8 | A1WU_RS16255 or WP_000438591.1 | -
ATP:D-ribulose-5-phosphate 1-phosphotransferase | ATP + D-ribulose 5-phosphate(2-) ⇌ ADP + H+ + D-Ribulose 1,5-bisphosphate | cytosol | 2.7.1.19 | WP_001274680.1 or A1WU_RS15970 | -
L-ribulose-phosphate 4-epimerase | L-Ribulose 5-phosphate ⇌ D-xylulose 5-phosphate(2-) | cytosol | 5.1.3.4 | A1WU_RS15635 or WP_001170831.1 or WP_001408193.1 | -
UDP-glucose 4,6-hydro-lyase (UDP-4-dehydro-6-deoxy-D-glucose-forming) | UDPglucose ⇌ H2O + UDP-4-dehydro-6-deoxy-D-glucose | cytosol | - | WP_000438591.1 or A1WU_RS16255 | -
UDPglucoseNAD+ oxidoreductase | H2O + 2 NAD+ + UDPglucose ⇌ 3 H+ + 2 NADH + UDP-D-glucuronate | cytosol | 1.1.1.22 | A1WU_RS05500 or WP_000704858.1 | -
3-Dehydro-L-gulonate:NAD+ 2-oxidoreductase | 3-dehydro-L-gulonate + NADP+ ⇌ (4R,5S)-4,5,6-trihydroxy-2,3-dioxohexanoate + H+ + NADPH | cytosol | 1.1.1.130 | A1WU_RS20395 or A1WU_RS20395 | -
2,3 dioxo-L-gulonate reductase | (4R,5S)-4,5,6-trihydroxy-2,3-dioxohexanoate + H+ + NADH → 3-dehydro-L-gulonate + NAD+ | cytosol | 1.1.1.- | A1WU_RS20395 or A1WU_RS20395 | -

Genes: WP_001198722.1, A1WU_RS20395, A1WU_RS22325, A1WU_RS00635, WP_001005232.1, A1WU_RS05205, A1WU_RS22935, WP_001199352.1, WP_001412128.1, WP_000127091.1, A1WU_RS19730, A1WU_RS15630, WP_001408194.1, A1WU_RS26140, A1WU_RS05390, WP_001170674.1, A1WU_RS07570, A1WU_RS20625, A1WU_RS00640, WP_016247579.1, A1WU_RS05185, A1WU_RS09265, WP_000853968.1, WP_001369718.1, A1WU_RS22930, A1WU_RS16715, WP_000013588.1, A1WU_RS00845, WP_016246592.1, WP_000527780.1, A1WU_RS16250, A1WU_RS07875, WP_001091933.1, WP_000208224.1, A1WU_RS16255, WP_000438591.1, WP_001274680.1, A1WU_RS15970, 1182704.3.1527_37.peg, 1182704.3.3904_38.peg, 1182704.3.526_38.peg, A1WU_RS15635, WP_001170831.1, WP_001408193.1, A1WU_RS05190, WP_000144074.1, A1WU_RS18395, WP_000854624.1, A1WU_RS07995, A1WU_RS05500, WP_000704858.1, WP_001149592.1, A1WU_RS20455, WP_000789986.1, A1WU_RS17630